Transport in an organism or community that the file does not name (part 84 of 102)
Subsystem of modelKMX_Amylase (edkerk/pcSecYeastSpecies), a genome-scale metabolic model of an organism or community that the file does not name. It holds 21476 reactions and 269 genes.
The model file names no subsystems; reactions are grouped by the subsystem or pathway that their identifiers have in BiGG, VMH, KEGG or MetaCyc, so a group may be only a fragment of its pathway.

- H+ [extracellular] + L-proline [extracellular] => H+ [cytoplasm] + L-proline [cytoplasm]. symport: H+, L-proline [e]=>[c], encoded by KLMA_50507.
- H+ [extracellular] + L-proline [cytoplasm] => H+ [cytoplasm] + L-proline [extracellular]. antiport: H+ vs L-proline [e]<=>[c], encoded by KLMA_10789.
- H+ [extracellular] + L-proline [extracellular] => H+ [cytoplasm] + L-proline [cytoplasm]. symport: H+, L-proline [e]=>[c], encoded by KLMA_10532.
- H+ [extracellular] + L-proline [cytoplasm] => H+ [cytoplasm] + L-proline [extracellular]. antiport: H+ vs L-proline [e]<=>[c], encoded by KLMA_10394.
- H+ [extracellular] + L-proline [extracellular] => H+ [cytoplasm] + L-proline [cytoplasm]. symport: H+, L-proline [e]=>[c], encoded by KLMA_10386.
- H+ [extracellular] + L-proline [cytoplasm] => H+ [cytoplasm] + L-proline [extracellular]. antiport: H+ vs L-proline [e]<=>[c], encoded by KLMA_10071.
- H+ [extracellular] + L-proline [extracellular] => H+ [cytoplasm] + L-proline [cytoplasm]. symport: H+, L-proline [e]=>[c], encoded by KLMA_70384.
- H+ [extracellular] + L-proline [cytoplasm] => H+ [cytoplasm] + L-proline [extracellular]. antiport: H+ vs L-proline [e]<=>[c], encoded by KLMA_80054.
- H+ [extracellular] + L-proline [extracellular] => H+ [cytoplasm] + L-proline [cytoplasm]. symport: H+, L-proline [e]=>[c], encoded by KLMA_80006.
- H+ [extracellular] + L-proline [cytoplasm] => H+ [cytoplasm] + L-proline [extracellular]. antiport: H+ vs L-proline [e]<=>[c], encoded by KLMA_80071.
- H+ [extracellular] + L-proline [extracellular] => H+ [cytoplasm] + L-proline [cytoplasm]. symport: H+, L-proline [e]=>[c], encoded by KLMA_10102.
- H+ [extracellular] + L-proline [cytoplasm] => H+ [cytoplasm] + L-proline [extracellular]. antiport: H+ vs L-proline [e]<=>[c], encoded by KLMA_10009.
- H+ [extracellular] + L-proline [extracellular] => H+ [cytoplasm] + L-proline [cytoplasm]. symport: H+, L-proline [e]=>[c], encoded by KLMA_80007.
- H+ [extracellular] + L-proline [extracellular] => H+ [cytoplasm] + L-proline [cytoplasm]. symport: H+, L-proline [e]=>[c], encoded by KLMA_60557.
- H+ [extracellular] + L-proline [extracellular] => H+ [cytoplasm] + L-proline [cytoplasm]. symport: H+, L-proline [e]=>[c], encoded by KLMA_70424.
- H+ [extracellular] + L-proline [extracellular] => H+ [cytoplasm] + L-proline [cytoplasm]. symport: H+, L-proline [e]=>[c], encoded by KLMA_80233.
- H+ [extracellular] + L-proline [extracellular] => H+ [cytoplasm] + L-proline [cytoplasm]. symport: H+, L-proline [e]=>[c], encoded by KLMA_70152.
- H+ [extracellular] + L-proline [extracellular] => H+ [cytoplasm] + L-proline [cytoplasm]. symport: H+, L-proline [e]=>[c], encoded by KLMA_80122.
- H+ [extracellular] + L-proline [extracellular] => H+ [cytoplasm] + L-proline [cytoplasm]. symport: H+, L-proline [e]=>[c], encoded by KLMA_40123.
- H+ [extracellular] + L-proline [extracellular] => H+ [cytoplasm] + L-proline [cytoplasm]. symport: H+, L-proline [e]=>[c], encoded by KLMA_10005.
- H+ [cytoplasm] + L-proline [extracellular] => H+ [extracellular] + L-proline [cytoplasm]. antiport: H+ vs L-proline [e]<=>[c], encoded by KLMA_30001.
- H+ [cytoplasm] + L-proline [extracellular] => H+ [extracellular] + L-proline [cytoplasm]. antiport: H+ vs L-proline [e]<=>[c], encoded by KLMA_50001.
- H+ [cytoplasm] + L-proline [extracellular] => H+ [extracellular] + L-proline [cytoplasm]. antiport: H+ vs L-proline [e]<=>[c], encoded by KLMA_60558.
- H+ [cytoplasm] + L-proline [extracellular] => H+ [extracellular] + L-proline [cytoplasm]. antiport: H+ vs L-proline [e]<=>[c], encoded by KLMA_70001.
- H+ [cytoplasm] + L-proline [extracellular] => H+ [extracellular] + L-proline [cytoplasm]. antiport: H+ vs L-proline [e]<=>[c], encoded by KLMA_20366.
- H+ [cytoplasm] + L-proline [extracellular] => H+ [extracellular] + L-proline [cytoplasm]. antiport: H+ vs L-proline [e]<=>[c], encoded by KLMA_30073.
- H+ [cytoplasm] + L-proline [extracellular] => H+ [extracellular] + L-proline [cytoplasm]. antiport: H+ vs L-proline [e]<=>[c], encoded by KLMA_50233.
- H+ [cytoplasm] + L-proline [extracellular] => H+ [extracellular] + L-proline [cytoplasm]. antiport: H+ vs L-proline [e]<=>[c], encoded by KLMA_50232.
- H+ [cytoplasm] + L-proline [extracellular] => H+ [extracellular] + L-proline [cytoplasm]. antiport: H+ vs L-proline [e]<=>[c], encoded by KLMA_10532.
- H+ [cytoplasm] + L-proline [extracellular] => H+ [extracellular] + L-proline [cytoplasm]. antiport: H+ vs L-proline [e]<=>[c], encoded by KLMA_40096.
- H+ [cytoplasm] + L-proline [extracellular] => H+ [extracellular] + L-proline [cytoplasm]. antiport: H+ vs L-proline [e]<=>[c], encoded by KLMA_80174.
- H+ [cytoplasm] + L-proline [extracellular] => H+ [extracellular] + L-proline [cytoplasm]. antiport: H+ vs L-proline [e]<=>[c], encoded by KLMA_20544.
- H+ [cytoplasm] + L-proline [extracellular] => H+ [extracellular] + L-proline [cytoplasm]. antiport: H+ vs L-proline [e]<=>[c], encoded by KLMA_20151.
- H+ [cytoplasm] + L-proline [extracellular] => H+ [extracellular] + L-proline [cytoplasm]. antiport: H+ vs L-proline [e]<=>[c], encoded by KLMA_40084.
- H+ [cytoplasm] + L-proline [extracellular] => H+ [extracellular] + L-proline [cytoplasm]. antiport: H+ vs L-proline [e]<=>[c], encoded by KLMA_50139.
- H+ [cytoplasm] + L-proline [extracellular] => H+ [extracellular] + L-proline [cytoplasm]. antiport: H+ vs L-proline [e]<=>[c], encoded by KLMA_40123.
- H+ [cytoplasm] + L-proline [extracellular] => H+ [extracellular] + L-proline [cytoplasm]. antiport: H+ vs L-proline [e]<=>[c], encoded by KLMA_60074.
- H+ [cytoplasm] + L-proline [extracellular] => H+ [extracellular] + L-proline [cytoplasm]. antiport: H+ vs L-proline [e]<=>[c], encoded by KLMA_10789.
- H+ [cytoplasm] + L-proline [extracellular] => H+ [extracellular] + L-proline [cytoplasm]. antiport: H+ vs L-proline [e]<=>[c], encoded by KLMA_10394.
- H+ [cytoplasm] + L-proline [extracellular] => H+ [extracellular] + L-proline [cytoplasm]. antiport: H+ vs L-proline [e]<=>[c], encoded by KLMA_10071.
- H+ [cytoplasm] + L-proline [extracellular] => H+ [extracellular] + L-proline [cytoplasm]. antiport: H+ vs L-proline [e]<=>[c], encoded by KLMA_80054.
- H+ [cytoplasm] + L-proline [extracellular] => H+ [extracellular] + L-proline [cytoplasm]. antiport: H+ vs L-proline [e]<=>[c], encoded by KLMA_80071.
- H+ [cytoplasm] + L-proline [extracellular] => H+ [extracellular] + L-proline [cytoplasm]. antiport: H+ vs L-proline [e]<=>[c], encoded by KLMA_10009.
- ATP [cytoplasm] + H2O [cytoplasm] + L-tryptophan [cytoplasm] => H+ [cytoplasm] + ADP [cytoplasm] + phosphate [cytoplasm] + L-tryptophan [extracellular]. active diffusion: L-tryptophan [c]=>[e], encoded by KLMA_20471.
- ATP [cytoplasm] + H2O [cytoplasm] + L-tryptophan [extracellular] => H+ [cytoplasm] + ADP [cytoplasm] + phosphate [cytoplasm] + L-tryptophan [cytoplasm]. active diffusion: L-tryptophan [e]=>[c], encoded by KLMA_10655.
- ATP [cytoplasm] + H2O [cytoplasm] + L-tryptophan [cytoplasm] => H+ [cytoplasm] + ADP [cytoplasm] + phosphate [cytoplasm] + L-tryptophan [extracellular]. active diffusion: L-tryptophan [c]=>[e], encoded by KLMA_10655.
- ATP [cytoplasm] + H2O [cytoplasm] + L-tryptophan [extracellular] => H+ [cytoplasm] + ADP [cytoplasm] + phosphate [cytoplasm] + L-tryptophan [cytoplasm]. active diffusion: L-tryptophan [e]=>[c], encoded by KLMA_40244.
- ATP [cytoplasm] + H2O [cytoplasm] + L-tryptophan [cytoplasm] => H+ [cytoplasm] + ADP [cytoplasm] + phosphate [cytoplasm] + L-tryptophan [extracellular]. active diffusion: L-tryptophan [c]=>[e], encoded by KLMA_40244.
- ATP [cytoplasm] + H2O [cytoplasm] + L-tryptophan [extracellular] => H+ [cytoplasm] + ADP [cytoplasm] + phosphate [cytoplasm] + L-tryptophan [cytoplasm]. active diffusion: L-tryptophan [e]=>[c], encoded by KLMA_40245.
- ATP [cytoplasm] + H2O [cytoplasm] + L-tryptophan [cytoplasm] => H+ [cytoplasm] + ADP [cytoplasm] + phosphate [cytoplasm] + L-tryptophan [extracellular]. active diffusion: L-tryptophan [c]=>[e], encoded by KLMA_40245.
- ATP [cytoplasm] + H2O [cytoplasm] + L-tryptophan [extracellular] => H+ [cytoplasm] + ADP [cytoplasm] + phosphate [cytoplasm] + L-tryptophan [cytoplasm]. active diffusion: L-tryptophan [e]=>[c], encoded by KLMA_10653.
- ATP [cytoplasm] + H2O [cytoplasm] + L-tryptophan [cytoplasm] => H+ [cytoplasm] + ADP [cytoplasm] + phosphate [cytoplasm] + L-tryptophan [extracellular]. active diffusion: L-tryptophan [c]=>[e], encoded by KLMA_10653.
- H+ [extracellular] + L-tryptophan [extracellular] => H+ [cytoplasm] + L-tryptophan [cytoplasm]. symport: H+, L-tryptophan [e]=>[c], encoded by KLMA_50040.
- L-tryptophan [cytoplasm] + H+ [extracellular] => H+ [cytoplasm] + L-tryptophan [extracellular]. antiport: H+ vs L-tryptophan [e]<=>[c], encoded by KLMA_30001.
- H+ [extracellular] + L-tryptophan [extracellular] => H+ [cytoplasm] + L-tryptophan [cytoplasm]. symport: H+, L-tryptophan [e]=>[c], encoded by KLMA_10005.
- L-tryptophan [cytoplasm] + H+ [extracellular] => H+ [cytoplasm] + L-tryptophan [extracellular]. antiport: H+ vs L-tryptophan [e]<=>[c], encoded by KLMA_50001.
- H+ [extracellular] + L-tryptophan [extracellular] => H+ [cytoplasm] + L-tryptophan [cytoplasm]. symport: H+, L-tryptophan [e]=>[c], encoded by KLMA_20833.
- L-tryptophan [cytoplasm] + H+ [extracellular] => H+ [cytoplasm] + L-tryptophan [extracellular]. antiport: H+ vs L-tryptophan [e]<=>[c], encoded by KLMA_60558.
- H+ [extracellular] + L-tryptophan [extracellular] => H+ [cytoplasm] + L-tryptophan [cytoplasm]. symport: H+, L-tryptophan [e]=>[c], encoded by KLMA_50637.
- L-tryptophan [cytoplasm] + H+ [extracellular] => H+ [cytoplasm] + L-tryptophan [extracellular]. antiport: H+ vs L-tryptophan [e]<=>[c], encoded by KLMA_70001.
- H+ [extracellular] + L-tryptophan [extracellular] => H+ [cytoplasm] + L-tryptophan [cytoplasm]. symport: H+, L-tryptophan [e]=>[c], encoded by KLMA_10106.
- L-tryptophan [cytoplasm] + H+ [extracellular] => H+ [cytoplasm] + L-tryptophan [extracellular]. antiport: H+ vs L-tryptophan [e]<=>[c], encoded by KLMA_20366.
- H+ [extracellular] + L-tryptophan [extracellular] => H+ [cytoplasm] + L-tryptophan [cytoplasm]. symport: H+, L-tryptophan [e]=>[c], encoded by KLMA_60074.
- L-tryptophan [cytoplasm] + H+ [extracellular] => H+ [cytoplasm] + L-tryptophan [extracellular]. antiport: H+ vs L-tryptophan [e]<=>[c], encoded by KLMA_30073.
- H+ [extracellular] + L-tryptophan [extracellular] => H+ [cytoplasm] + L-tryptophan [cytoplasm]. symport: H+, L-tryptophan [e]=>[c], encoded by KLMA_10394.
- L-tryptophan [cytoplasm] + H+ [extracellular] => H+ [cytoplasm] + L-tryptophan [extracellular]. antiport: H+ vs L-tryptophan [e]<=>[c], encoded by KLMA_80416.
- H+ [extracellular] + L-tryptophan [extracellular] => H+ [cytoplasm] + L-tryptophan [cytoplasm]. symport: H+, L-tryptophan [e]=>[c], encoded by KLMA_10071.
- L-tryptophan [cytoplasm] + H+ [extracellular] => H+ [cytoplasm] + L-tryptophan [extracellular]. antiport: H+ vs L-tryptophan [e]<=>[c], encoded by KLMA_50233.
- H+ [extracellular] + L-tryptophan [extracellular] => H+ [cytoplasm] + L-tryptophan [cytoplasm]. symport: H+, L-tryptophan [e]=>[c], encoded by KLMA_80054.
- L-tryptophan [cytoplasm] + H+ [extracellular] => H+ [cytoplasm] + L-tryptophan [extracellular]. antiport: H+ vs L-tryptophan [e]<=>[c], encoded by KLMA_50232.
- H+ [extracellular] + L-tryptophan [extracellular] => H+ [cytoplasm] + L-tryptophan [cytoplasm]. symport: H+, L-tryptophan [e]=>[c], encoded by KLMA_30509.
- L-tryptophan [cytoplasm] + H+ [extracellular] => H+ [cytoplasm] + L-tryptophan [extracellular]. antiport: H+ vs L-tryptophan [e]<=>[c], encoded by KLMA_10532.
- H+ [extracellular] + L-tryptophan [extracellular] => H+ [cytoplasm] + L-tryptophan [cytoplasm]. symport: H+, L-tryptophan [e]=>[c], encoded by KLMA_10107.
- L-tryptophan [cytoplasm] + H+ [extracellular] => H+ [cytoplasm] + L-tryptophan [extracellular]. antiport: H+ vs L-tryptophan [e]<=>[c], encoded by KLMA_80174.
- H+ [extracellular] + L-tryptophan [extracellular] => H+ [cytoplasm] + L-tryptophan [cytoplasm]. symport: H+, L-tryptophan [e]=>[c], encoded by KLMA_70214.
- L-tryptophan [cytoplasm] + H+ [extracellular] => H+ [cytoplasm] + L-tryptophan [extracellular]. antiport: H+ vs L-tryptophan [e]<=>[c], encoded by KLMA_40096.
- H+ [extracellular] + L-tryptophan [extracellular] => H+ [cytoplasm] + L-tryptophan [cytoplasm]. symport: H+, L-tryptophan [e]=>[c], encoded by KLMA_30073.
- L-tryptophan [cytoplasm] + H+ [extracellular] => H+ [cytoplasm] + L-tryptophan [extracellular]. antiport: H+ vs L-tryptophan [e]<=>[c], encoded by KLMA_20544.
- H+ [extracellular] + L-tryptophan [extracellular] => H+ [cytoplasm] + L-tryptophan [cytoplasm]. symport: H+, L-tryptophan [e]=>[c], encoded by KLMA_80416.
- L-tryptophan [cytoplasm] + H+ [extracellular] => H+ [cytoplasm] + L-tryptophan [extracellular]. antiport: H+ vs L-tryptophan [e]<=>[c], encoded by KLMA_20151.
- H+ [extracellular] + L-tryptophan [extracellular] => H+ [cytoplasm] + L-tryptophan [cytoplasm]. symport: H+, L-tryptophan [e]=>[c], encoded by KLMA_30017.
- L-tryptophan [cytoplasm] + H+ [extracellular] => H+ [cytoplasm] + L-tryptophan [extracellular]. antiport: H+ vs L-tryptophan [e]<=>[c], encoded by KLMA_40084.
- H+ [extracellular] + L-tryptophan [extracellular] => H+ [cytoplasm] + L-tryptophan [cytoplasm]. symport: H+, L-tryptophan [e]=>[c], encoded by KLMA_60221.
- L-tryptophan [cytoplasm] + H+ [extracellular] => H+ [cytoplasm] + L-tryptophan [extracellular]. antiport: H+ vs L-tryptophan [e]<=>[c], encoded by KLMA_50139.
- H+ [extracellular] + L-tryptophan [extracellular] => H+ [cytoplasm] + L-tryptophan [cytoplasm]. symport: H+, L-tryptophan [e]=>[c], encoded by KLMA_50232.
- L-tryptophan [cytoplasm] + H+ [extracellular] => H+ [cytoplasm] + L-tryptophan [extracellular]. antiport: H+ vs L-tryptophan [e]<=>[c], encoded by KLMA_40123.
- H+ [extracellular] + L-tryptophan [extracellular] => H+ [cytoplasm] + L-tryptophan [cytoplasm]. symport: H+, L-tryptophan [e]=>[c], encoded by KLMA_30352.
- L-tryptophan [cytoplasm] + H+ [extracellular] => H+ [cytoplasm] + L-tryptophan [extracellular]. antiport: H+ vs L-tryptophan [e]<=>[c], encoded by KLMA_60074.
- H+ [extracellular] + L-tryptophan [extracellular] => H+ [cytoplasm] + L-tryptophan [cytoplasm]. symport: H+, L-tryptophan [e]=>[c], encoded by KLMA_50507.
- L-tryptophan [cytoplasm] + H+ [extracellular] => H+ [cytoplasm] + L-tryptophan [extracellular]. antiport: H+ vs L-tryptophan [e]<=>[c], encoded by KLMA_10789.
- H+ [extracellular] + L-tryptophan [extracellular] => H+ [cytoplasm] + L-tryptophan [cytoplasm]. symport: H+, L-tryptophan [e]=>[c], encoded by KLMA_10532.
- L-tryptophan [cytoplasm] + H+ [extracellular] => H+ [cytoplasm] + L-tryptophan [extracellular]. antiport: H+ vs L-tryptophan [e]<=>[c], encoded by KLMA_10394.
- H+ [extracellular] + L-tryptophan [extracellular] => H+ [cytoplasm] + L-tryptophan [cytoplasm]. symport: H+, L-tryptophan [e]=>[c], encoded by KLMA_10386.
- L-tryptophan [cytoplasm] + H+ [extracellular] => H+ [cytoplasm] + L-tryptophan [extracellular]. antiport: H+ vs L-tryptophan [e]<=>[c], encoded by KLMA_10071.
- H+ [extracellular] + L-tryptophan [extracellular] => H+ [cytoplasm] + L-tryptophan [cytoplasm]. symport: H+, L-tryptophan [e]=>[c], encoded by KLMA_70384.
- L-tryptophan [cytoplasm] + H+ [extracellular] => H+ [cytoplasm] + L-tryptophan [extracellular]. antiport: H+ vs L-tryptophan [e]<=>[c], encoded by KLMA_80054.
- H+ [extracellular] + L-tryptophan [extracellular] => H+ [cytoplasm] + L-tryptophan [cytoplasm]. symport: H+, L-tryptophan [e]=>[c], encoded by KLMA_20681.
- L-tryptophan [cytoplasm] + H+ [extracellular] => H+ [cytoplasm] + L-tryptophan [extracellular]. antiport: H+ vs L-tryptophan [e]<=>[c], encoded by KLMA_80071.
- H+ [extracellular] + L-tryptophan [extracellular] => H+ [cytoplasm] + L-tryptophan [cytoplasm]. symport: H+, L-tryptophan [e]=>[c], encoded by KLMA_80006.
- L-tryptophan [cytoplasm] + H+ [extracellular] => H+ [cytoplasm] + L-tryptophan [extracellular]. antiport: H+ vs L-tryptophan [e]<=>[c], encoded by KLMA_10009.
- H+ [extracellular] + L-tryptophan [extracellular] => H+ [cytoplasm] + L-tryptophan [cytoplasm]. symport: H+, L-tryptophan [e]=>[c], encoded by KLMA_80007.
- H+ [extracellular] + L-tryptophan [extracellular] => H+ [cytoplasm] + L-tryptophan [cytoplasm]. symport: H+, L-tryptophan [e]=>[c], encoded by KLMA_60557.
- H+ [extracellular] + L-tryptophan [extracellular] => H+ [cytoplasm] + L-tryptophan [cytoplasm]. symport: H+, L-tryptophan [e]=>[c], encoded by KLMA_10102.
- H+ [extracellular] + L-tryptophan [extracellular] => H+ [cytoplasm] + L-tryptophan [cytoplasm]. symport: H+, L-tryptophan [e]=>[c], encoded by KLMA_70424.
- H+ [extracellular] + L-tryptophan [extracellular] => H+ [cytoplasm] + L-tryptophan [cytoplasm]. symport: H+, L-tryptophan [e]=>[c], encoded by KLMA_80233.
- H+ [extracellular] + L-tryptophan [extracellular] => H+ [cytoplasm] + L-tryptophan [cytoplasm]. symport: H+, L-tryptophan [e]=>[c], encoded by KLMA_70152.
- H+ [extracellular] + L-tryptophan [extracellular] => H+ [cytoplasm] + L-tryptophan [cytoplasm]. symport: H+, L-tryptophan [e]=>[c], encoded by KLMA_80122.
- H+ [extracellular] + L-tryptophan [extracellular] => H+ [cytoplasm] + L-tryptophan [cytoplasm]. symport: H+, L-tryptophan [e]=>[c], encoded by KLMA_40123.
- H+ [cytoplasm] + L-tryptophan [extracellular] => L-tryptophan [cytoplasm] + H+ [extracellular]. antiport: H+ vs L-tryptophan [e]<=>[c], encoded by KLMA_30001.
- H+ [cytoplasm] + L-tryptophan [extracellular] => L-tryptophan [cytoplasm] + H+ [extracellular]. antiport: H+ vs L-tryptophan [e]<=>[c], encoded by KLMA_50001.
- H+ [cytoplasm] + L-tryptophan [extracellular] => L-tryptophan [cytoplasm] + H+ [extracellular]. antiport: H+ vs L-tryptophan [e]<=>[c], encoded by KLMA_60558.
- H+ [cytoplasm] + L-tryptophan [extracellular] => L-tryptophan [cytoplasm] + H+ [extracellular]. antiport: H+ vs L-tryptophan [e]<=>[c], encoded by KLMA_70001.
- H+ [cytoplasm] + L-tryptophan [extracellular] => L-tryptophan [cytoplasm] + H+ [extracellular]. antiport: H+ vs L-tryptophan [e]<=>[c], encoded by KLMA_20366.
- H+ [cytoplasm] + L-tryptophan [extracellular] => L-tryptophan [cytoplasm] + H+ [extracellular]. antiport: H+ vs L-tryptophan [e]<=>[c], encoded by KLMA_30073.
- H+ [cytoplasm] + L-tryptophan [extracellular] => L-tryptophan [cytoplasm] + H+ [extracellular]. antiport: H+ vs L-tryptophan [e]<=>[c], encoded by KLMA_80416.
- H+ [cytoplasm] + L-tryptophan [extracellular] => L-tryptophan [cytoplasm] + H+ [extracellular]. antiport: H+ vs L-tryptophan [e]<=>[c], encoded by KLMA_50233.
- H+ [cytoplasm] + L-tryptophan [extracellular] => L-tryptophan [cytoplasm] + H+ [extracellular]. antiport: H+ vs L-tryptophan [e]<=>[c], encoded by KLMA_50232.
- H+ [cytoplasm] + L-tryptophan [extracellular] => L-tryptophan [cytoplasm] + H+ [extracellular]. antiport: H+ vs L-tryptophan [e]<=>[c], encoded by KLMA_10532.
- H+ [cytoplasm] + L-tryptophan [extracellular] => L-tryptophan [cytoplasm] + H+ [extracellular]. antiport: H+ vs L-tryptophan [e]<=>[c], encoded by KLMA_80174.
- H+ [cytoplasm] + L-tryptophan [extracellular] => L-tryptophan [cytoplasm] + H+ [extracellular]. antiport: H+ vs L-tryptophan [e]<=>[c], encoded by KLMA_40096.
- H+ [cytoplasm] + L-tryptophan [extracellular] => L-tryptophan [cytoplasm] + H+ [extracellular]. antiport: H+ vs L-tryptophan [e]<=>[c], encoded by KLMA_20544.
- H+ [cytoplasm] + L-tryptophan [extracellular] => L-tryptophan [cytoplasm] + H+ [extracellular]. antiport: H+ vs L-tryptophan [e]<=>[c], encoded by KLMA_20151.
- H+ [cytoplasm] + L-tryptophan [extracellular] => L-tryptophan [cytoplasm] + H+ [extracellular]. antiport: H+ vs L-tryptophan [e]<=>[c], encoded by KLMA_40084.
- H+ [cytoplasm] + L-tryptophan [extracellular] => L-tryptophan [cytoplasm] + H+ [extracellular]. antiport: H+ vs L-tryptophan [e]<=>[c], encoded by KLMA_50139.
- H+ [cytoplasm] + L-tryptophan [extracellular] => L-tryptophan [cytoplasm] + H+ [extracellular]. antiport: H+ vs L-tryptophan [e]<=>[c], encoded by KLMA_40123.
- H+ [cytoplasm] + L-tryptophan [extracellular] => L-tryptophan [cytoplasm] + H+ [extracellular]. antiport: H+ vs L-tryptophan [e]<=>[c], encoded by KLMA_60074.
- H+ [cytoplasm] + L-tryptophan [extracellular] => L-tryptophan [cytoplasm] + H+ [extracellular]. antiport: H+ vs L-tryptophan [e]<=>[c], encoded by KLMA_10789.
- H+ [cytoplasm] + L-tryptophan [extracellular] => L-tryptophan [cytoplasm] + H+ [extracellular]. antiport: H+ vs L-tryptophan [e]<=>[c], encoded by KLMA_10394.
- H+ [cytoplasm] + L-tryptophan [extracellular] => L-tryptophan [cytoplasm] + H+ [extracellular]. antiport: H+ vs L-tryptophan [e]<=>[c], encoded by KLMA_10071.
- H+ [cytoplasm] + L-tryptophan [extracellular] => L-tryptophan [cytoplasm] + H+ [extracellular]. antiport: H+ vs L-tryptophan [e]<=>[c], encoded by KLMA_80054.
- H+ [cytoplasm] + L-tryptophan [extracellular] => L-tryptophan [cytoplasm] + H+ [extracellular]. antiport: H+ vs L-tryptophan [e]<=>[c], encoded by KLMA_80071.
- H+ [cytoplasm] + L-tryptophan [extracellular] => L-tryptophan [cytoplasm] + H+ [extracellular]. antiport: H+ vs L-tryptophan [e]<=>[c], encoded by KLMA_10009.
- ATP [cytoplasm] + H2O [cytoplasm] + L-tyrosine [cytoplasm] => H+ [cytoplasm] + ADP [cytoplasm] + phosphate [cytoplasm] + L-tyrosine [extracellular]. active diffusion: L-tyrosine [c]=>[e], encoded by KLMA_20471.
- ATP [cytoplasm] + H2O [cytoplasm] + L-tyrosine [extracellular] => H+ [cytoplasm] + ADP [cytoplasm] + phosphate [cytoplasm] + L-tyrosine [cytoplasm]. active diffusion: L-tyrosine [e]=>[c], encoded by KLMA_10655.
- ATP [cytoplasm] + H2O [cytoplasm] + L-tyrosine [cytoplasm] => H+ [cytoplasm] + ADP [cytoplasm] + phosphate [cytoplasm] + L-tyrosine [extracellular]. active diffusion: L-tyrosine [c]=>[e], encoded by KLMA_10655.
- ATP [cytoplasm] + H2O [cytoplasm] + L-tyrosine [extracellular] => H+ [cytoplasm] + ADP [cytoplasm] + phosphate [cytoplasm] + L-tyrosine [cytoplasm]. active diffusion: L-tyrosine [e]=>[c], encoded by KLMA_40244.
- ATP [cytoplasm] + H2O [cytoplasm] + L-tyrosine [cytoplasm] => H+ [cytoplasm] + ADP [cytoplasm] + phosphate [cytoplasm] + L-tyrosine [extracellular]. active diffusion: L-tyrosine [c]=>[e], encoded by KLMA_40244.
- ATP [cytoplasm] + H2O [cytoplasm] + L-tyrosine [extracellular] => H+ [cytoplasm] + ADP [cytoplasm] + phosphate [cytoplasm] + L-tyrosine [cytoplasm]. active diffusion: L-tyrosine [e]=>[c], encoded by KLMA_40245.
- ATP [cytoplasm] + H2O [cytoplasm] + L-tyrosine [cytoplasm] => H+ [cytoplasm] + ADP [cytoplasm] + phosphate [cytoplasm] + L-tyrosine [extracellular]. active diffusion: L-tyrosine [c]=>[e], encoded by KLMA_40245.
- ATP [cytoplasm] + H2O [cytoplasm] + L-tyrosine [extracellular] => H+ [cytoplasm] + ADP [cytoplasm] + phosphate [cytoplasm] + L-tyrosine [cytoplasm]. active diffusion: L-tyrosine [e]=>[c], encoded by KLMA_10653.
- ATP [cytoplasm] + H2O [cytoplasm] + L-tyrosine [cytoplasm] => H+ [cytoplasm] + ADP [cytoplasm] + phosphate [cytoplasm] + L-tyrosine [extracellular]. active diffusion: L-tyrosine [c]=>[e], encoded by KLMA_10653.
- H+ [extracellular] + L-tyrosine [extracellular] => H+ [cytoplasm] + L-tyrosine [cytoplasm]. symport: H+, L-tyrosine [e]=>[c], encoded by KLMA_50040.
- H+ [extracellular] + L-tyrosine [cytoplasm] => H+ [cytoplasm] + L-tyrosine [extracellular]. antiport: H+ vs L-tyrosine [e]<=>[c], encoded by KLMA_30001.
- H+ [extracellular] + L-tyrosine [extracellular] => H+ [cytoplasm] + L-tyrosine [cytoplasm]. symport: H+, L-tyrosine [e]=>[c], encoded by KLMA_10005.
- H+ [extracellular] + L-tyrosine [cytoplasm] => H+ [cytoplasm] + L-tyrosine [extracellular]. antiport: H+ vs L-tyrosine [e]<=>[c], encoded by KLMA_50001.
- H+ [extracellular] + L-tyrosine [extracellular] => H+ [cytoplasm] + L-tyrosine [cytoplasm]. symport: H+, L-tyrosine [e]=>[c], encoded by KLMA_20833.
- H+ [extracellular] + L-tyrosine [cytoplasm] => H+ [cytoplasm] + L-tyrosine [extracellular]. antiport: H+ vs L-tyrosine [e]<=>[c], encoded by KLMA_60558.
- H+ [extracellular] + L-tyrosine [extracellular] => H+ [cytoplasm] + L-tyrosine [cytoplasm]. symport: H+, L-tyrosine [e]=>[c], encoded by KLMA_50637.
- H+ [extracellular] + L-tyrosine [cytoplasm] => H+ [cytoplasm] + L-tyrosine [extracellular]. antiport: H+ vs L-tyrosine [e]<=>[c], encoded by KLMA_70001.
- H+ [extracellular] + L-tyrosine [extracellular] => H+ [cytoplasm] + L-tyrosine [cytoplasm]. symport: H+, L-tyrosine [e]=>[c], encoded by KLMA_10106.
- H+ [extracellular] + L-tyrosine [cytoplasm] => H+ [cytoplasm] + L-tyrosine [extracellular]. antiport: H+ vs L-tyrosine [e]<=>[c], encoded by KLMA_20366.
- H+ [extracellular] + L-tyrosine [extracellular] => H+ [cytoplasm] + L-tyrosine [cytoplasm]. symport: H+, L-tyrosine [e]=>[c], encoded by KLMA_60074.
- H+ [extracellular] + L-tyrosine [cytoplasm] => H+ [cytoplasm] + L-tyrosine [extracellular]. antiport: H+ vs L-tyrosine [e]<=>[c], encoded by KLMA_30073.
- H+ [extracellular] + L-tyrosine [extracellular] => H+ [cytoplasm] + L-tyrosine [cytoplasm]. symport: H+, L-tyrosine [e]=>[c], encoded by KLMA_10394.
- H+ [extracellular] + L-tyrosine [cytoplasm] => H+ [cytoplasm] + L-tyrosine [extracellular]. antiport: H+ vs L-tyrosine [e]<=>[c], encoded by KLMA_80416.
- H+ [extracellular] + L-tyrosine [extracellular] => H+ [cytoplasm] + L-tyrosine [cytoplasm]. symport: H+, L-tyrosine [e]=>[c], encoded by KLMA_10071.
- H+ [extracellular] + L-tyrosine [cytoplasm] => H+ [cytoplasm] + L-tyrosine [extracellular]. antiport: H+ vs L-tyrosine [e]<=>[c], encoded by KLMA_50233.
- H+ [extracellular] + L-tyrosine [extracellular] => H+ [cytoplasm] + L-tyrosine [cytoplasm]. symport: H+, L-tyrosine [e]=>[c], encoded by KLMA_80054.
- H+ [extracellular] + L-tyrosine [cytoplasm] => H+ [cytoplasm] + L-tyrosine [extracellular]. antiport: H+ vs L-tyrosine [e]<=>[c], encoded by KLMA_50232.
- H+ [extracellular] + L-tyrosine [extracellular] => H+ [cytoplasm] + L-tyrosine [cytoplasm]. symport: H+, L-tyrosine [e]=>[c], encoded by KLMA_30509.
- H+ [extracellular] + L-tyrosine [cytoplasm] => H+ [cytoplasm] + L-tyrosine [extracellular]. antiport: H+ vs L-tyrosine [e]<=>[c], encoded by KLMA_10532.
- H+ [extracellular] + L-tyrosine [extracellular] => H+ [cytoplasm] + L-tyrosine [cytoplasm]. symport: H+, L-tyrosine [e]=>[c], encoded by KLMA_10107.
- H+ [extracellular] + L-tyrosine [cytoplasm] => H+ [cytoplasm] + L-tyrosine [extracellular]. antiport: H+ vs L-tyrosine [e]<=>[c], encoded by KLMA_80174.
- H+ [extracellular] + L-tyrosine [extracellular] => H+ [cytoplasm] + L-tyrosine [cytoplasm]. symport: H+, L-tyrosine [e]=>[c], encoded by KLMA_70214.
- H+ [extracellular] + L-tyrosine [cytoplasm] => H+ [cytoplasm] + L-tyrosine [extracellular]. antiport: H+ vs L-tyrosine [e]<=>[c], encoded by KLMA_40096.
- H+ [extracellular] + L-tyrosine [extracellular] => H+ [cytoplasm] + L-tyrosine [cytoplasm]. symport: H+, L-tyrosine [e]=>[c], encoded by KLMA_30073.
- H+ [extracellular] + L-tyrosine [cytoplasm] => H+ [cytoplasm] + L-tyrosine [extracellular]. antiport: H+ vs L-tyrosine [e]<=>[c], encoded by KLMA_20544.
- H+ [extracellular] + L-tyrosine [extracellular] => H+ [cytoplasm] + L-tyrosine [cytoplasm]. symport: H+, L-tyrosine [e]=>[c], encoded by KLMA_80416.
- H+ [extracellular] + L-tyrosine [cytoplasm] => H+ [cytoplasm] + L-tyrosine [extracellular]. antiport: H+ vs L-tyrosine [e]<=>[c], encoded by KLMA_20151.
- H+ [extracellular] + L-tyrosine [extracellular] => H+ [cytoplasm] + L-tyrosine [cytoplasm]. symport: H+, L-tyrosine [e]=>[c], encoded by KLMA_30017.
- H+ [extracellular] + L-tyrosine [cytoplasm] => H+ [cytoplasm] + L-tyrosine [extracellular]. antiport: H+ vs L-tyrosine [e]<=>[c], encoded by KLMA_40084.
- H+ [extracellular] + L-tyrosine [extracellular] => H+ [cytoplasm] + L-tyrosine [cytoplasm]. symport: H+, L-tyrosine [e]=>[c], encoded by KLMA_60221.
- H+ [extracellular] + L-tyrosine [cytoplasm] => H+ [cytoplasm] + L-tyrosine [extracellular]. antiport: H+ vs L-tyrosine [e]<=>[c], encoded by KLMA_50139.
- H+ [extracellular] + L-tyrosine [extracellular] => H+ [cytoplasm] + L-tyrosine [cytoplasm]. symport: H+, L-tyrosine [e]=>[c], encoded by KLMA_50232.
- H+ [extracellular] + L-tyrosine [cytoplasm] => H+ [cytoplasm] + L-tyrosine [extracellular]. antiport: H+ vs L-tyrosine [e]<=>[c], encoded by KLMA_40123.
- H+ [extracellular] + L-tyrosine [extracellular] => H+ [cytoplasm] + L-tyrosine [cytoplasm]. symport: H+, L-tyrosine [e]=>[c], encoded by KLMA_30352.
- H+ [extracellular] + L-tyrosine [cytoplasm] => H+ [cytoplasm] + L-tyrosine [extracellular]. antiport: H+ vs L-tyrosine [e]<=>[c], encoded by KLMA_60074.
- H+ [extracellular] + L-tyrosine [extracellular] => H+ [cytoplasm] + L-tyrosine [cytoplasm]. symport: H+, L-tyrosine [e]=>[c], encoded by KLMA_50507.
- H+ [extracellular] + L-tyrosine [cytoplasm] => H+ [cytoplasm] + L-tyrosine [extracellular]. antiport: H+ vs L-tyrosine [e]<=>[c], encoded by KLMA_10789.
- H+ [extracellular] + L-tyrosine [extracellular] => H+ [cytoplasm] + L-tyrosine [cytoplasm]. symport: H+, L-tyrosine [e]=>[c], encoded by KLMA_10532.
- H+ [extracellular] + L-tyrosine [cytoplasm] => H+ [cytoplasm] + L-tyrosine [extracellular]. antiport: H+ vs L-tyrosine [e]<=>[c], encoded by KLMA_10394.
- H+ [extracellular] + L-tyrosine [extracellular] => H+ [cytoplasm] + L-tyrosine [cytoplasm]. symport: H+, L-tyrosine [e]=>[c], encoded by KLMA_10386.
- H+ [extracellular] + L-tyrosine [cytoplasm] => H+ [cytoplasm] + L-tyrosine [extracellular]. antiport: H+ vs L-tyrosine [e]<=>[c], encoded by KLMA_10071.
- H+ [extracellular] + L-tyrosine [extracellular] => H+ [cytoplasm] + L-tyrosine [cytoplasm]. symport: H+, L-tyrosine [e]=>[c], encoded by KLMA_70384.
- H+ [extracellular] + L-tyrosine [cytoplasm] => H+ [cytoplasm] + L-tyrosine [extracellular]. antiport: H+ vs L-tyrosine [e]<=>[c], encoded by KLMA_80054.
- H+ [extracellular] + L-tyrosine [extracellular] => H+ [cytoplasm] + L-tyrosine [cytoplasm]. symport: H+, L-tyrosine [e]=>[c], encoded by KLMA_20681.
- H+ [extracellular] + L-tyrosine [cytoplasm] => H+ [cytoplasm] + L-tyrosine [extracellular]. antiport: H+ vs L-tyrosine [e]<=>[c], encoded by KLMA_80071.
- H+ [extracellular] + L-tyrosine [extracellular] => H+ [cytoplasm] + L-tyrosine [cytoplasm]. symport: H+, L-tyrosine [e]=>[c], encoded by KLMA_80006.
- H+ [extracellular] + L-tyrosine [cytoplasm] => H+ [cytoplasm] + L-tyrosine [extracellular]. antiport: H+ vs L-tyrosine [e]<=>[c], encoded by KLMA_10009.
- H+ [extracellular] + L-tyrosine [extracellular] => H+ [cytoplasm] + L-tyrosine [cytoplasm]. symport: H+, L-tyrosine [e]=>[c], encoded by KLMA_80007.
- L-tyrosine [cytoplasm] => L-tyrosine [extracellular]. diffusion: L-tyrosine [e]<=>[c], encoded by KLMA_30276.
- H+ [extracellular] + L-tyrosine [extracellular] => H+ [cytoplasm] + L-tyrosine [cytoplasm]. symport: H+, L-tyrosine [e]=>[c], encoded by KLMA_60557.
- L-tyrosine [cytoplasm] => L-tyrosine [extracellular]. diffusion: L-tyrosine [e]<=>[c], encoded by KLMA_20151.
- H+ [extracellular] + L-tyrosine [extracellular] => H+ [cytoplasm] + L-tyrosine [cytoplasm]. symport: H+, L-tyrosine [e]=>[c], encoded by KLMA_10102.
- L-tyrosine [cytoplasm] => L-tyrosine [extracellular]. diffusion: L-tyrosine [e]<=>[c], encoded by KLMA_40084.
- H+ [extracellular] + L-tyrosine [extracellular] => H+ [cytoplasm] + L-tyrosine [cytoplasm]. symport: H+, L-tyrosine [e]=>[c], encoded by KLMA_70424.
- L-tyrosine [cytoplasm] => L-tyrosine [extracellular]. diffusion: L-tyrosine [e]<=>[c], encoded by KLMA_50139.
- H+ [extracellular] + L-tyrosine [extracellular] => H+ [cytoplasm] + L-tyrosine [cytoplasm]. symport: H+, L-tyrosine [e]=>[c], encoded by KLMA_80233.
- L-tyrosine [cytoplasm] => L-tyrosine [extracellular]. diffusion: L-tyrosine [e]<=>[c], encoded by KLMA_10519.
- H+ [extracellular] + L-tyrosine [extracellular] => H+ [cytoplasm] + L-tyrosine [cytoplasm]. symport: H+, L-tyrosine [e]=>[c], encoded by KLMA_70152.
- L-tyrosine [cytoplasm] => L-tyrosine [extracellular]. diffusion: L-tyrosine [e]<=>[c], encoded by KLMA_10008.
- H+ [extracellular] + L-tyrosine [extracellular] => H+ [cytoplasm] + L-tyrosine [cytoplasm]. symport: H+, L-tyrosine [e]=>[c], encoded by KLMA_80122.
- L-tyrosine [cytoplasm] => L-tyrosine [extracellular]. diffusion: L-tyrosine [e]<=>[c], encoded by KLMA_10010.
- H+ [extracellular] + L-tyrosine [extracellular] => H+ [cytoplasm] + L-tyrosine [cytoplasm]. symport: H+, L-tyrosine [e]=>[c], encoded by KLMA_40123.
- L-tyrosine [cytoplasm] => L-tyrosine [extracellular]. diffusion: L-tyrosine [e]<=>[c], encoded by KLMA_40087.
- H+ [cytoplasm] + L-tyrosine [extracellular] => H+ [extracellular] + L-tyrosine [cytoplasm]. antiport: H+ vs L-tyrosine [e]<=>[c], encoded by KLMA_30001.
- L-tyrosine [cytoplasm] => L-tyrosine [extracellular]. diffusion: L-tyrosine [e]<=>[c], encoded by KLMA_40627.
- H+ [cytoplasm] + L-tyrosine [extracellular] => H+ [extracellular] + L-tyrosine [cytoplasm]. antiport: H+ vs L-tyrosine [e]<=>[c], encoded by KLMA_50001.
- L-tyrosine [cytoplasm] => L-tyrosine [extracellular]. diffusion: L-tyrosine [e]<=>[c], encoded by KLMA_30001.
- H+ [cytoplasm] + L-tyrosine [extracellular] => H+ [extracellular] + L-tyrosine [cytoplasm]. antiport: H+ vs L-tyrosine [e]<=>[c], encoded by KLMA_60558.
- L-tyrosine [cytoplasm] => L-tyrosine [extracellular]. diffusion: L-tyrosine [e]<=>[c], encoded by KLMA_50001.
- H+ [cytoplasm] + L-tyrosine [extracellular] => H+ [extracellular] + L-tyrosine [cytoplasm]. antiport: H+ vs L-tyrosine [e]<=>[c], encoded by KLMA_70001.
- L-tyrosine [cytoplasm] => L-tyrosine [extracellular]. diffusion: L-tyrosine [e]<=>[c], encoded by KLMA_60558.
- H+ [cytoplasm] + L-tyrosine [extracellular] => H+ [extracellular] + L-tyrosine [cytoplasm]. antiport: H+ vs L-tyrosine [e]<=>[c], encoded by KLMA_20366.
- L-tyrosine [cytoplasm] => L-tyrosine [extracellular]. diffusion: L-tyrosine [e]<=>[c], encoded by KLMA_70001.
- H+ [cytoplasm] + L-tyrosine [extracellular] => H+ [extracellular] + L-tyrosine [cytoplasm]. antiport: H+ vs L-tyrosine [e]<=>[c], encoded by KLMA_30073.
- H+ [cytoplasm] + L-tyrosine [extracellular] => H+ [extracellular] + L-tyrosine [cytoplasm]. antiport: H+ vs L-tyrosine [e]<=>[c], encoded by KLMA_80416.
- H+ [cytoplasm] + L-tyrosine [extracellular] => H+ [extracellular] + L-tyrosine [cytoplasm]. antiport: H+ vs L-tyrosine [e]<=>[c], encoded by KLMA_50233.
- H+ [cytoplasm] + L-tyrosine [extracellular] => H+ [extracellular] + L-tyrosine [cytoplasm]. antiport: H+ vs L-tyrosine [e]<=>[c], encoded by KLMA_50232.
- H+ [cytoplasm] + L-tyrosine [extracellular] => H+ [extracellular] + L-tyrosine [cytoplasm]. antiport: H+ vs L-tyrosine [e]<=>[c], encoded by KLMA_10532.
- H+ [cytoplasm] + L-tyrosine [extracellular] => H+ [extracellular] + L-tyrosine [cytoplasm]. antiport: H+ vs L-tyrosine [e]<=>[c], encoded by KLMA_80174.
- H+ [cytoplasm] + L-tyrosine [extracellular] => H+ [extracellular] + L-tyrosine [cytoplasm]. antiport: H+ vs L-tyrosine [e]<=>[c], encoded by KLMA_40096.
- H+ [cytoplasm] + L-tyrosine [extracellular] => H+ [extracellular] + L-tyrosine [cytoplasm]. antiport: H+ vs L-tyrosine [e]<=>[c], encoded by KLMA_20544.
- H+ [cytoplasm] + L-tyrosine [extracellular] => H+ [extracellular] + L-tyrosine [cytoplasm]. antiport: H+ vs L-tyrosine [e]<=>[c], encoded by KLMA_20151.
- H+ [cytoplasm] + L-tyrosine [extracellular] => H+ [extracellular] + L-tyrosine [cytoplasm]. antiport: H+ vs L-tyrosine [e]<=>[c], encoded by KLMA_40084.
- H+ [cytoplasm] + L-tyrosine [extracellular] => H+ [extracellular] + L-tyrosine [cytoplasm]. antiport: H+ vs L-tyrosine [e]<=>[c], encoded by KLMA_50139.
- H+ [cytoplasm] + L-tyrosine [extracellular] => H+ [extracellular] + L-tyrosine [cytoplasm]. antiport: H+ vs L-tyrosine [e]<=>[c], encoded by KLMA_40123.
- H+ [cytoplasm] + L-tyrosine [extracellular] => H+ [extracellular] + L-tyrosine [cytoplasm]. antiport: H+ vs L-tyrosine [e]<=>[c], encoded by KLMA_60074.
- H+ [cytoplasm] + L-tyrosine [extracellular] => H+ [extracellular] + L-tyrosine [cytoplasm]. antiport: H+ vs L-tyrosine [e]<=>[c], encoded by KLMA_10789.
- H+ [cytoplasm] + L-tyrosine [extracellular] => H+ [extracellular] + L-tyrosine [cytoplasm]. antiport: H+ vs L-tyrosine [e]<=>[c], encoded by KLMA_10394.
- H+ [cytoplasm] + L-tyrosine [extracellular] => H+ [extracellular] + L-tyrosine [cytoplasm]. antiport: H+ vs L-tyrosine [e]<=>[c], encoded by KLMA_10071.
- H+ [cytoplasm] + L-tyrosine [extracellular] => H+ [extracellular] + L-tyrosine [cytoplasm]. antiport: H+ vs L-tyrosine [e]<=>[c], encoded by KLMA_80054.
- H+ [cytoplasm] + L-tyrosine [extracellular] => H+ [extracellular] + L-tyrosine [cytoplasm]. antiport: H+ vs L-tyrosine [e]<=>[c], encoded by KLMA_80071.
- H+ [cytoplasm] + L-tyrosine [extracellular] => H+ [extracellular] + L-tyrosine [cytoplasm]. antiport: H+ vs L-tyrosine [e]<=>[c], encoded by KLMA_10009.
- L-tyrosine [extracellular] => L-tyrosine [cytoplasm]. diffusion: L-tyrosine [e]<=>[c], encoded by KLMA_30276.
- L-tyrosine [extracellular] => L-tyrosine [cytoplasm]. diffusion: L-tyrosine [e]<=>[c], encoded by KLMA_20151.
- L-tyrosine [extracellular] => L-tyrosine [cytoplasm]. diffusion: L-tyrosine [e]<=>[c], encoded by KLMA_40084.
- L-tyrosine [extracellular] => L-tyrosine [cytoplasm]. diffusion: L-tyrosine [e]<=>[c], encoded by KLMA_50139.
- L-tyrosine [extracellular] => L-tyrosine [cytoplasm]. diffusion: L-tyrosine [e]<=>[c], encoded by KLMA_10519.
- L-tyrosine [extracellular] => L-tyrosine [cytoplasm]. diffusion: L-tyrosine [e]<=>[c], encoded by KLMA_10008.
- L-tyrosine [extracellular] => L-tyrosine [cytoplasm]. diffusion: L-tyrosine [e]<=>[c], encoded by KLMA_10010.
- L-tyrosine [extracellular] => L-tyrosine [cytoplasm]. diffusion: L-tyrosine [e]<=>[c], encoded by KLMA_40087.
- L-tyrosine [extracellular] => L-tyrosine [cytoplasm]. diffusion: L-tyrosine [e]<=>[c], encoded by KLMA_40627.
- L-tyrosine [extracellular] => L-tyrosine [cytoplasm]. diffusion: L-tyrosine [e]<=>[c], encoded by KLMA_30001.